Cardiolipin Biosynthesis CL(11:0/13:0/i-13:0/i-24:0) (SMP0608364)

Organism: Rattus norvegicus
Category: Metabolite Pathway / Metabolic
Propagated by homology from SMP0183787

Description
Cardiolipin (CL) is an important component of the inner mitochondrial membrane where it constitutes about 20% of the total lipid composition. It is essential for the optimal function of numerous enzymes that are involved in mitochondrial energy metabolism (Wikipedia). Cardiolipin biosynthesis occurs mainly in the mitochondria, but there also exists an alternative synthesis route for CDP-diacylglycerol that takes place in the endoplasmic reticulum. This second route may supplement this pathway. All membrane-localized enzymes are coloured dark green in the image. First, dihydroxyacetone phosphate (or glycerone phosphate) from glycolysis is used by the cytosolic enzyme glycerol-3-phosphate dehydrogenase [NAD(+)] to synthesize sn-glycerol 3-phosphate. Second, the mitochondrial outer membrane enzyme glycerol-3-phosphate acyltransferase esterifies an acyl-group to the sn-1 position of sn-glycerol 3-phosphate to form 1-acyl-sn-glycerol 3-phosphate (lysophosphatidic acid or LPA). Third, the enzyme 1-acyl-sn-glycerol-3-phosphate acyltransferase converts LPA into phosphatidic acid (PA or 1,2-diacyl-sn-glycerol 3-phosphate) by esterifying an acyl-group to the sn-2 position of the glycerol backbone. PA is then transferred to the inner mitochondrial membrane to continue cardiolipin synthesis. Fourth, magnesium-dependent phosphatidate cytidylyltransferase catalyzes the conversion of PA into CDP-diacylglycerol. Fifth, CDP-diacylglycerol--glycerol-3-phosphate 3-phosphatidyltransferase synthesizes phosphatidylglycerophosphate (PGP). Sixth, phosphatidylglycerophosphatase and protein-tyrosine phosphatase dephosphorylates PGP to form phosphatidylglycerol (PG). Last, cardiolipin synthase catalyzes the synthesis of cardiolipin by transferring a phosphatidyl group from a second CDP-diacylglycerol to PG. It requires a divalent metal cation cofactor.

References
PMID 15057822, PMID 22673903, PMID 15489334, PMID 15632090